KBase model GCF_000281175.1: Valine, leucine and isoleucine degradation
Organism: Caldilinea aerophila DSM 14535 = NBRC 104270
20 reactions and 16 genes.
The model file names no subsystems; reactions are grouped by the subsystem or pathway that their identifiers have in BiGG, VMH, KEGG or MetaCyc, so a group may be only a fragment of its pathway.

reaction | equation | compartment | EC | gene rule | PMID
(2S,3S)-3-hydroxy-2-methylbutanoyl-CoA:NAD+ oxidoreductase | NAD + 2-methyl-3-hydroxy-butyryl-CoA <-> NADH + H+ + 2-Methylacetoacetyl-CoA | cytosol | 1.1.1.178, 1.1.1.35 | CLDAP_RS00745 and CLDAP_RS05420 | -
acetyl-CoA:propanoyl-CoA 2-C-acetyltransferase | Acetyl-CoA + Propionyl-CoA <-> CoA + 2-Methylacetoacetyl-CoA | cytosol | 2.3.1.16, 2.3.1.9 | CLDAP_RS05415 and CLDAP_RS19700 and CLDAP_RS12420 | -
2-methylpropanoyl-CoA:enzyme N6-(dihydrolipoyl)lysine S-(2-methylpropanoyl)transferase | Dihydrolipoamide + Isobutyryl-CoA <-> CoA + S-(2-Methylpropionyl)-dihydrolipoamide | cytosol | 2.3.1.168 | CLDAP_RS19530 and CLDAP_RS21080 | -
rxn07431 | Lipoamide + 2-Methyl-1-hydroxypropyl-TPP <-> TPP + S-(2-Methylpropionyl)-dihydrolipoamide | cytosol | 1.2.4.4 | CLDAP_RS17645 | -
rxn07434 | TPP + H+ + 3MOP -> CO2 + 2-Methyl-1-hydroxybutyl-TPP | cytosol | 1.2.4.4 | CLDAP_RS17645 | -
rxn07435 | Lipoamide + 2-Methyl-1-hydroxybutyl-TPP <-> TPP + S-(2-Methylbutanoyl)-dihydrolipoamide-E | cytosol | 1.2.4.4 | CLDAP_RS17645 | -
rxn07433 | Lipoamide + 3-Methyl-1-hydroxybutyl-TPP <-> TPP + S-(3-Methylbutanoyl)-dihydrolipoamide-E | cytosol | 1.2.4.4 | CLDAP_RS17645 | -
rxn07430 | TPP + H+ + 3-Methyl-2-oxobutanoate -> CO2 + 2-Methyl-1-hydroxypropyl-TPP | cytosol | 1.2.4.4 | CLDAP_RS17645 | -
rxn07432 | TPP + H+ + 4MOP -> CO2 + 3-Methyl-1-hydroxybutyl-TPP | cytosol | 1.2.4.4 | CLDAP_RS17645 | -
3-methylbutanoyl-CoA:enzyme N6-(dihydrolipoyl)lysine S-(3-methylbutanoyl)transferase | Dihydrolipoamide + Isovaleryl-CoA <-> CoA + S-(3-Methylbutanoyl)-dihydrolipoamide-E | cytosol | 2.3.1.168 | CLDAP_RS19530 and CLDAP_RS21080 | -
(S)-2-methylbutanoyl-CoA:enzyme N6-(dihydrolipoyl)lysine S-(2-methylbutanoyl)transferase | Dihydrolipoamide + 2-Methylbutyryl-CoA <-> CoA + S-(2-Methylbutanoyl)-dihydrolipoamide-E | cytosol | 2.3.1.168 | CLDAP_RS19530 and CLDAP_RS21080 | -
L-Isoleucine:2-oxoglutarate aminotransferase | 2-Oxoglutarate + L-Isoleucine <-> L-Glutamate + 3MOP | cytosol | 2.6.1.42 | CLDAP_RS05845 | -
L-Valine:2-oxoglutarate aminotransferase | 2-Oxoglutarate + L-Valine <-> L-Glutamate + 3-Methyl-2-oxobutanoate | cytosol | 2.6.1.42, 2.6.1.6 | CLDAP_RS05845 | -
L-Leucine:2-oxoglutarate aminotransferase | 2-Oxoglutarate + L-Leucine <-> L-Glutamate + 4MOP | cytosol | 2.6.1.42, 2.6.1.6, 2.6.1.67 | CLDAP_RS05845 | -
(S)-3-Hydroxyisobutyryl-CoA hydro-lyase | H2O + Methacrylyl-CoA <-> (S)-3-Hydroxyisobutyryl-CoA | cytosol | 4.2.1.17 | CLDAP_RS00700 and CLDAP_RS02465 | -
(2S,3S)-3-Hydroxy-2-methylbutanoyl-CoA hydro-liase | 2-methyl-3-hydroxy-butyryl-CoA <-> H2O + Tiglyl-CoA | cytosol | 4.2.1.17 | (CLDAP_RS00700 and CLDAP_RS02465) or CLDAP_RS05420 | -
Branched-chain acyl-CoA dehydrogenase | FADH2 + Tiglyl-CoA -> FAD + H+ + 2-Methylbutyryl-CoA | cytosol | 1.3.99.12 | CLDAP_RS19495 | -
Methylmalonyl-CoA epimerase | L-methylmalonyl-CoA <-> D-methylmalonyl-CoA | cytosol | 5.1.99.1 | CLDAP_RS01400 | -
(R)-Methylmalonyl-CoA CoA-carbonylmutase | L-methylmalonyl-CoA <-> Succinyl-CoA | cytosol | 5.4.99.2 | CLDAP_RS08965 and CLDAP_RS09070 | -
3-Methylcrotonoyl-CoA:carbon-dioxide ligase (ADP-forming) | ATP + H2CO3 + Dimethylacryloyl-CoA <-> ADP + Phosphate + H+ + 3-Methylglutaconyl-CoA | cytosol | 6.4.1.4 | CLDAP_RS19085 | -

Genes: CLDAP_RS17645, CLDAP_RS19495, CLDAP_RS00745, CLDAP_RS05420, CLDAP_RS19530, CLDAP_RS21080, CLDAP_RS05845, CLDAP_RS00700, CLDAP_RS02465, CLDAP_RS01400, CLDAP_RS08965, CLDAP_RS09070, CLDAP_RS19085, CLDAP_RS05415, CLDAP_RS19700, CLDAP_RS12420